Organism: Homo sapiens

Pathways:
Cardiolipin Biosynthesis CL(20:4(5Z,8Z,11Z,14Z)/22:6(4Z,7Z,10Z,13Z,16Z,19Z)/22:5(4Z,7Z,10Z,13Z,16Z)/22:5(4Z,7Z,10Z,13Z,16Z)) (SMP29794); Cardiolipin Biosynthesis CL(20:4(5Z,8Z,11Z,14Z)/22:6(4Z,7Z,10Z,13Z,16Z,19Z)/22:5(4Z,7Z,10Z,13Z,16Z)/22:5(7Z,10Z,13Z,16Z,19Z)) (SMP29795); Cardiolipin Biosynthesis CL(20:4(5Z,8Z,11Z,14Z)/22:6(4Z,7Z,10Z,13Z,16Z,19Z)/22:5(4Z,7Z,10Z,13Z,16Z)/22:6(4Z,7Z,10Z,13Z,16Z,19Z)) (SMP29796); Cardiolipin Biosynthesis CL(20:4(5Z,8Z,11Z,14Z)/22:6(4Z,7Z,10Z,13Z,16Z,19Z)/22:5(7Z,10Z,13Z,16Z,19Z)/20:4(5Z,8Z,11Z,14Z)) (SMP29797); Cardiolipin Biosynthesis CL(20:4(5Z,8Z,11Z,14Z)/22:6(4Z,7Z,10Z,13Z,16Z,19Z)/22:5(7Z,10Z,13Z,16Z,19Z)/22:5(4Z,7Z,10Z,13Z,16Z)) (SMP29798); Cardiolipin Biosynthesis CL(20:4(5Z,8Z,11Z,14Z)/22:6(4Z,7Z,10Z,13Z,16Z,19Z)/22:5(7Z,10Z,13Z,16Z,19Z)/22:5(7Z,10Z,13Z,16Z,19Z)) (SMP29799); Cardiolipin Biosynthesis CL(20:4(5Z,8Z,11Z,14Z)/22:6(4Z,7Z,10Z,13Z,16Z,19Z)/22:5(7Z,10Z,13Z,16Z,19Z)/22:6(4Z,7Z,10Z,13Z,16Z,19Z)) (SMP29800); Cardiolipin Biosynthesis CL(20:4(5Z,8Z,11Z,14Z)/22:6(4Z,7Z,10Z,13Z,16Z,19Z)/22:6(4Z,7Z,10Z,13Z,16Z,19Z)/16:0) (SMP29801); Cardiolipin Biosynthesis CL(20:4(5Z,8Z,11Z,14Z)/22:6(4Z,7Z,10Z,13Z,16Z,19Z)/22:6(4Z,7Z,10Z,13Z,16Z,19Z)/16:1(9Z)) (SMP29802); Cardiolipin Biosynthesis CL(20:4(5Z,8Z,11Z,14Z)/22:6(4Z,7Z,10Z,13Z,16Z,19Z)/22:6(4Z,7Z,10Z,13Z,16Z,19Z)/18:0) (SMP29803); Cardiolipin Biosynthesis CL(20:4(5Z,8Z,11Z,14Z)/22:6(4Z,7Z,10Z,13Z,16Z,19Z)/22:6(4Z,7Z,10Z,13Z,16Z,19Z)/18:1(11Z)) (SMP29804); Cardiolipin Biosynthesis CL(20:4(5Z,8Z,11Z,14Z)/22:6(4Z,7Z,10Z,13Z,16Z,19Z)/22:6(4Z,7Z,10Z,13Z,16Z,19Z)/18:1(9Z)) (SMP29805); Cardiolipin Biosynthesis CL(20:4(5Z,8Z,11Z,14Z)/22:6(4Z,7Z,10Z,13Z,16Z,19Z)/22:6(4Z,7Z,10Z,13Z,16Z,19Z)/18:2(9Z,12Z)) (SMP29806); Cardiolipin Biosynthesis CL(20:4(5Z,8Z,11Z,14Z)/22:6(4Z,7Z,10Z,13Z,16Z,19Z)/22:6(4Z,7Z,10Z,13Z,16Z,19Z)/20:4(5Z,8Z,11Z,14Z)) (SMP29807); Cardiolipin Biosynthesis CL(20:4(5Z,8Z,11Z,14Z)/22:6(4Z,7Z,10Z,13Z,16Z,19Z)/22:6(4Z,7Z,10Z,13Z,16Z,19Z)/22:5(4Z,7Z,10Z,13Z,16Z)) (SMP29808); Cardiolipin Biosynthesis CL(20:4(5Z,8Z,11Z,14Z)/22:6(4Z,7Z,10Z,13Z,16Z,19Z)/22:6(4Z,7Z,10Z,13Z,16Z,19Z)/22:5(7Z,10Z,13Z,16Z,19Z)) (SMP29809); Cardiolipin Biosynthesis CL(20:4(5Z,8Z,11Z,14Z)/22:6(4Z,7Z,10Z,13Z,16Z,19Z)/22:6(4Z,7Z,10Z,13Z,16Z,19Z)/22:6(4Z,7Z,10Z,13Z,16Z,19Z)) (SMP29810); Cardiolipin Biosynthesis CL(20:4(8Z,11Z,14Z,17Z)/18:2(9Z,12Z)/18:2(9Z,12Z)/18:2(9Z,12Z)) (SMP29811); Cardiolipin Biosynthesis CL(20:4(8Z,11Z,14Z,17Z)/20:1(11Z)/18:2(9Z,12Z)/18:2(9Z,12Z)) (SMP29812); Cardiolipin Biosynthesis CL(20:4(8Z,11Z,14Z,17Z)/20:2(11Z,14Z)/18:2(9Z,12Z)/18:2(9Z,12Z)) (SMP29813); Cardiolipin Biosynthesis CL(20:4(8Z,11Z,14Z,17Z)/20:3(5Z,8Z,11Z)/18:2(9Z,12Z)/16:1(9Z)) (SMP29814); Cardiolipin Biosynthesis CL(20:4(8Z,11Z,14Z,17Z)/20:3(5Z,8Z,11Z)/18:2(9Z,12Z)/18:2(9Z,12Z)) (SMP29815); Cardiolipin Biosynthesis CL(20:4(8Z,11Z,14Z,17Z)/20:3(8Z,11Z,14Z)/18:2(9Z,12Z)/16:1(9Z)) (SMP29816); Cardiolipin Biosynthesis CL(20:4(8Z,11Z,14Z,17Z)/20:3(8Z,11Z,14Z)/18:2(9Z,12Z)/18:2(9Z,12Z)) (SMP29817); Cardiolipin Biosynthesis CL(20:4(8Z,11Z,14Z,17Z)/20:4(5Z,8Z,11Z,14Z)/18:2(9Z,12Z)/16:0) (SMP29818); Cardiolipin Biosynthesis CL(20:4(8Z,11Z,14Z,17Z)/20:4(8Z,11Z,14Z,17Z)/18:1(11Z)/18:1(11Z)) (SMP29819); Cardiolipin Biosynthesis CL(20:4(8Z,11Z,14Z,17Z)/20:4(8Z,11Z,14Z,17Z)/18:1(9Z)/18:1(9Z)) (SMP29820); Cardiolipin Biosynthesis CL(20:4(8Z,11Z,14Z,17Z)/20:4(8Z,11Z,14Z,17Z)/18:2(9Z,12Z)/16:0) (SMP29821); Cardiolipin Biosynthesis CL(22:5(4Z,7Z,10Z,13Z,16Z)/16:0/22:5(4Z,7Z,10Z,13Z,16Z)/16:0) (SMP29822); Cardiolipin Biosynthesis CL(22:5(4Z,7Z,10Z,13Z,16Z)/16:0/22:5(4Z,7Z,10Z,13Z,16Z)/16:1(9Z)) (SMP29823); Cardiolipin Biosynthesis CL(22:5(4Z,7Z,10Z,13Z,16Z)/16:0/22:5(4Z,7Z,10Z,13Z,16Z)/18:0) (SMP29824); Cardiolipin Biosynthesis CL(22:5(4Z,7Z,10Z,13Z,16Z)/16:0/22:5(4Z,7Z,10Z,13Z,16Z)/18:1(11Z)) (SMP29825); Cardiolipin Biosynthesis CL(22:5(4Z,7Z,10Z,13Z,16Z)/16:0/22:5(4Z,7Z,10Z,13Z,16Z)/18:1(9Z)) (SMP29826); Cardiolipin Biosynthesis CL(22:5(4Z,7Z,10Z,13Z,16Z)/16:0/22:5(4Z,7Z,10Z,13Z,16Z)/18:2(9Z,12Z)) (SMP29827); Cardiolipin Biosynthesis CL(22:5(4Z,7Z,10Z,13Z,16Z)/16:0/22:5(4Z,7Z,10Z,13Z,16Z)/20:4(5Z,8Z,11Z,14Z)) (SMP29828); Cardiolipin Biosynthesis CL(22:5(4Z,7Z,10Z,13Z,16Z)/16:0/22:5(4Z,7Z,10Z,13Z,16Z)/22:5(4Z,7Z,10Z,13Z,16Z)) (SMP29829); Cardiolipin Biosynthesis CL(22:5(4Z,7Z,10Z,13Z,16Z)/16:0/22:5(4Z,7Z,10Z,13Z,16Z)/22:5(7Z,10Z,13Z,16Z,19Z)) (SMP29830); Cardiolipin Biosynthesis CL(22:5(4Z,7Z,10Z,13Z,16Z)/16:0/22:5(4Z,7Z,10Z,13Z,16Z)/22:6(4Z,7Z,10Z,13Z,16Z,19Z)) (SMP29831); Cardiolipin Biosynthesis CL(22:5(4Z,7Z,10Z,13Z,16Z)/16:0/22:5(7Z,10Z,13Z,16Z,19Z)/16:0) (SMP29832); Cardiolipin Biosynthesis CL(22:5(4Z,7Z,10Z,13Z,16Z)/16:0/22:5(7Z,10Z,13Z,16Z,19Z)/16:1(9Z)) (SMP29833); Cardiolipin Biosynthesis CL(22:5(4Z,7Z,10Z,13Z,16Z)/16:0/22:5(7Z,10Z,13Z,16Z,19Z)/18:0) (SMP29834); Cardiolipin Biosynthesis CL(22:5(4Z,7Z,10Z,13Z,16Z)/16:0/22:5(7Z,10Z,13Z,16Z,19Z)/18:1(11Z)) (SMP29835); Cardiolipin Biosynthesis CL(22:5(4Z,7Z,10Z,13Z,16Z)/16:0/22:5(7Z,10Z,13Z,16Z,19Z)/18:1(9Z)) (SMP29836); Cardiolipin Biosynthesis CL(22:5(4Z,7Z,10Z,13Z,16Z)/16:0/22:5(7Z,10Z,13Z,16Z,19Z)/18:2(9Z,12Z)) (SMP29837); Cardiolipin Biosynthesis CL(22:5(4Z,7Z,10Z,13Z,16Z)/16:0/22:5(7Z,10Z,13Z,16Z,19Z)/20:4(5Z,8Z,11Z,14Z)) (SMP29838); Cardiolipin Biosynthesis CL(22:5(4Z,7Z,10Z,13Z,16Z)/16:0/22:5(7Z,10Z,13Z,16Z,19Z)/22:5(4Z,7Z,10Z,13Z,16Z)) (SMP29839); Cardiolipin Biosynthesis CL(22:5(4Z,7Z,10Z,13Z,16Z)/16:0/22:5(7Z,10Z,13Z,16Z,19Z)/22:5(7Z,10Z,13Z,16Z,19Z)) (SMP29840); Cardiolipin Biosynthesis CL(22:5(4Z,7Z,10Z,13Z,16Z)/16:0/22:5(7Z,10Z,13Z,16Z,19Z)/22:6(4Z,7Z,10Z,13Z,16Z,19Z)) (SMP29841); Cardiolipin Biosynthesis CL(22:5(4Z,7Z,10Z,13Z,16Z)/16:0/22:6(4Z,7Z,10Z,13Z,16Z,19Z)/16:0) (SMP29842); Cardiolipin Biosynthesis CL(22:5(4Z,7Z,10Z,13Z,16Z)/16:0/22:6(4Z,7Z,10Z,13Z,16Z,19Z)/22:5(4Z,7Z,10Z,13Z,16Z)) (SMP29843); Cardiolipin Biosynthesis CL(22:5(4Z,7Z,10Z,13Z,16Z)/16:0/22:6(4Z,7Z,10Z,13Z,16Z,19Z)/22:5(7Z,10Z,13Z,16Z,19Z)) (SMP29844); Cardiolipin Biosynthesis CL(22:5(4Z,7Z,10Z,13Z,16Z)/16:0/22:6(4Z,7Z,10Z,13Z,16Z,19Z)/22:6(4Z,7Z,10Z,13Z,16Z,19Z)) (SMP29845); Cardiolipin Biosynthesis CL(22:5(4Z,7Z,10Z,13Z,16Z)/16:1(9Z)/22:5(4Z,7Z,10Z,13Z,16Z)/16:1(9Z)) (SMP29846); Cardiolipin Biosynthesis CL(22:5(4Z,7Z,10Z,13Z,16Z)/16:1(9Z)/22:5(4Z,7Z,10Z,13Z,16Z)/18:1(11Z)) (SMP29847); Cardiolipin Biosynthesis CL(22:5(4Z,7Z,10Z,13Z,16Z)/16:1(9Z)/22:5(4Z,7Z,10Z,13Z,16Z)/18:1(9Z)) (SMP29848); Cardiolipin Biosynthesis CL(22:5(4Z,7Z,10Z,13Z,16Z)/16:1(9Z)/22:5(4Z,7Z,10Z,13Z,16Z)/18:2(9Z,12Z)) (SMP29849); Cardiolipin Biosynthesis CL(22:5(4Z,7Z,10Z,13Z,16Z)/16:1(9Z)/22:5(4Z,7Z,10Z,13Z,16Z)/20:4(5Z,8Z,11Z,14Z)) (SMP29850); Cardiolipin Biosynthesis CL(22:5(4Z,7Z,10Z,13Z,16Z)/16:1(9Z)/22:5(4Z,7Z,10Z,13Z,16Z)/22:5(4Z,7Z,10Z,13Z,16Z)) (SMP29851); Cardiolipin Biosynthesis CL(22:5(4Z,7Z,10Z,13Z,16Z)/16:1(9Z)/22:5(4Z,7Z,10Z,13Z,16Z)/22:5(7Z,10Z,13Z,16Z,19Z)) (SMP29852); Cardiolipin Biosynthesis CL(22:5(4Z,7Z,10Z,13Z,16Z)/16:1(9Z)/22:5(4Z,7Z,10Z,13Z,16Z)/22:6(4Z,7Z,10Z,13Z,16Z,19Z)) (SMP29853); Cardiolipin Biosynthesis CL(22:5(4Z,7Z,10Z,13Z,16Z)/16:1(9Z)/22:5(7Z,10Z,13Z,16Z,19Z)/16:0) (SMP29854); Cardiolipin Biosynthesis CL(22:5(4Z,7Z,10Z,13Z,16Z)/16:1(9Z)/22:5(7Z,10Z,13Z,16Z,19Z)/16:1(9Z)) (SMP29855); Cardiolipin Biosynthesis CL(22:5(4Z,7Z,10Z,13Z,16Z)/16:1(9Z)/22:5(7Z,10Z,13Z,16Z,19Z)/18:0) (SMP29856); Cardiolipin Biosynthesis CL(22:5(4Z,7Z,10Z,13Z,16Z)/16:1(9Z)/22:5(7Z,10Z,13Z,16Z,19Z)/18:1(11Z)) (SMP29857); Cardiolipin Biosynthesis CL(22:5(4Z,7Z,10Z,13Z,16Z)/16:1(9Z)/22:5(7Z,10Z,13Z,16Z,19Z)/18:1(9Z)) (SMP29858); Cardiolipin Biosynthesis CL(22:5(4Z,7Z,10Z,13Z,16Z)/16:1(9Z)/22:5(7Z,10Z,13Z,16Z,19Z)/18:2(9Z,12Z)) (SMP29859); Cardiolipin Biosynthesis CL(22:5(4Z,7Z,10Z,13Z,16Z)/16:1(9Z)/22:5(7Z,10Z,13Z,16Z,19Z)/20:4(5Z,8Z,11Z,14Z)) (SMP29860); Cardiolipin Biosynthesis CL(22:5(4Z,7Z,10Z,13Z,16Z)/16:1(9Z)/22:5(7Z,10Z,13Z,16Z,19Z)/22:5(4Z,7Z,10Z,13Z,16Z)) (SMP29861); Cardiolipin Biosynthesis CL(22:5(4Z,7Z,10Z,13Z,16Z)/16:1(9Z)/22:5(7Z,10Z,13Z,16Z,19Z)/22:5(7Z,10Z,13Z,16Z,19Z)) (SMP29862); Cardiolipin Biosynthesis CL(22:5(4Z,7Z,10Z,13Z,16Z)/16:1(9Z)/22:5(7Z,10Z,13Z,16Z,19Z)/22:6(4Z,7Z,10Z,13Z,16Z,19Z)) (SMP29863); Cardiolipin Biosynthesis CL(22:5(4Z,7Z,10Z,13Z,16Z)/16:1(9Z)/22:6(4Z,7Z,10Z,13Z,16Z,19Z)/16:1(9Z)) (SMP29864); Cardiolipin Biosynthesis CL(22:5(4Z,7Z,10Z,13Z,16Z)/16:1(9Z)/22:6(4Z,7Z,10Z,13Z,16Z,19Z)/22:5(4Z,7Z,10Z,13Z,16Z)) (SMP29865); Cardiolipin Biosynthesis CL(22:5(4Z,7Z,10Z,13Z,16Z)/16:1(9Z)/22:6(4Z,7Z,10Z,13Z,16Z,19Z)/22:5(7Z,10Z,13Z,16Z,19Z)) (SMP29866); Cardiolipin Biosynthesis CL(22:5(4Z,7Z,10Z,13Z,16Z)/16:1(9Z)/22:6(4Z,7Z,10Z,13Z,16Z,19Z)/22:6(4Z,7Z,10Z,13Z,16Z,19Z)) (SMP29867); Cardiolipin Biosynthesis CL(22:5(4Z,7Z,10Z,13Z,16Z)/18:0/22:5(4Z,7Z,10Z,13Z,16Z)/16:1(9Z)) (SMP29868); Cardiolipin Biosynthesis CL(22:5(4Z,7Z,10Z,13Z,16Z)/18:0/22:5(4Z,7Z,10Z,13Z,16Z)/18:0) (SMP29869); Cardiolipin Biosynthesis CL(22:5(4Z,7Z,10Z,13Z,16Z)/18:0/22:5(4Z,7Z,10Z,13Z,16Z)/18:1(11Z)) (SMP29870); Cardiolipin Biosynthesis CL(22:5(4Z,7Z,10Z,13Z,16Z)/18:0/22:5(4Z,7Z,10Z,13Z,16Z)/18:1(9Z)) (SMP29871); Cardiolipin Biosynthesis CL(22:5(4Z,7Z,10Z,13Z,16Z)/18:0/22:5(4Z,7Z,10Z,13Z,16Z)/18:2(9Z,12Z)) (SMP29872); Cardiolipin Biosynthesis CL(22:5(4Z,7Z,10Z,13Z,16Z)/18:0/22:5(4Z,7Z,10Z,13Z,16Z)/20:4(5Z,8Z,11Z,14Z)) (SMP29873); Cardiolipin Biosynthesis CL(22:5(4Z,7Z,10Z,13Z,16Z)/18:0/22:5(4Z,7Z,10Z,13Z,16Z)/22:5(4Z,7Z,10Z,13Z,16Z)) (SMP29874); Cardiolipin Biosynthesis CL(22:5(4Z,7Z,10Z,13Z,16Z)/18:0/22:5(4Z,7Z,10Z,13Z,16Z)/22:5(7Z,10Z,13Z,16Z,19Z)) (SMP29875); Cardiolipin Biosynthesis CL(22:5(4Z,7Z,10Z,13Z,16Z)/18:0/22:5(4Z,7Z,10Z,13Z,16Z)/22:6(4Z,7Z,10Z,13Z,16Z,19Z)) (SMP29876); Cardiolipin Biosynthesis CL(22:5(4Z,7Z,10Z,13Z,16Z)/18:0/22:5(7Z,10Z,13Z,16Z,19Z)/16:0) (SMP29877); Cardiolipin Biosynthesis CL(22:5(4Z,7Z,10Z,13Z,16Z)/18:0/22:5(7Z,10Z,13Z,16Z,19Z)/16:1(9Z)) (SMP29878); Cardiolipin Biosynthesis CL(22:5(4Z,7Z,10Z,13Z,16Z)/18:0/22:5(7Z,10Z,13Z,16Z,19Z)/18:0) (SMP29879); Cardiolipin Biosynthesis CL(22:5(4Z,7Z,10Z,13Z,16Z)/18:0/22:5(7Z,10Z,13Z,16Z,19Z)/18:1(11Z)) (SMP29880); Cardiolipin Biosynthesis CL(22:5(4Z,7Z,10Z,13Z,16Z)/18:0/22:5(7Z,10Z,13Z,16Z,19Z)/18:1(9Z)) (SMP29881); Cardiolipin Biosynthesis CL(22:5(4Z,7Z,10Z,13Z,16Z)/18:0/22:5(7Z,10Z,13Z,16Z,19Z)/18:2(9Z,12Z)) (SMP29882); Cardiolipin Biosynthesis CL(22:5(4Z,7Z,10Z,13Z,16Z)/18:0/22:5(7Z,10Z,13Z,16Z,19Z)/20:4(5Z,8Z,11Z,14Z)) (SMP29883); Cardiolipin Biosynthesis CL(22:5(4Z,7Z,10Z,13Z,16Z)/18:0/22:5(7Z,10Z,13Z,16Z,19Z)/22:5(4Z,7Z,10Z,13Z,16Z)) (SMP29884); Cardiolipin Biosynthesis CL(22:5(4Z,7Z,10Z,13Z,16Z)/18:0/22:5(7Z,10Z,13Z,16Z,19Z)/22:5(7Z,10Z,13Z,16Z,19Z)) (SMP29885); Cardiolipin Biosynthesis CL(22:5(4Z,7Z,10Z,13Z,16Z)/18:0/22:5(7Z,10Z,13Z,16Z,19Z)/22:6(4Z,7Z,10Z,13Z,16Z,19Z)) (SMP29886); Cardiolipin Biosynthesis CL(22:5(4Z,7Z,10Z,13Z,16Z)/18:0/22:6(4Z,7Z,10Z,13Z,16Z,19Z)/18:0) (SMP29887); Cardiolipin Biosynthesis CL(22:5(4Z,7Z,10Z,13Z,16Z)/18:0/22:6(4Z,7Z,10Z,13Z,16Z,19Z)/22:5(4Z,7Z,10Z,13Z,16Z)) (SMP29888); Cardiolipin Biosynthesis CL(22:5(4Z,7Z,10Z,13Z,16Z)/18:0/22:6(4Z,7Z,10Z,13Z,16Z,19Z)/22:5(7Z,10Z,13Z,16Z,19Z)) (SMP29889); Cardiolipin Biosynthesis CL(22:5(4Z,7Z,10Z,13Z,16Z)/18:0/22:6(4Z,7Z,10Z,13Z,16Z,19Z)/22:6(4Z,7Z,10Z,13Z,16Z,19Z)) (SMP29890); Cardiolipin Biosynthesis CL(22:5(4Z,7Z,10Z,13Z,16Z)/18:1(11Z)/22:5(4Z,7Z,10Z,13Z,16Z)/18:1(11Z)) (SMP29891); Cardiolipin Biosynthesis CL(22:5(4Z,7Z,10Z,13Z,16Z)/18:1(11Z)/22:5(4Z,7Z,10Z,13Z,16Z)/18:1(9Z)) (SMP29892); Cardiolipin Biosynthesis CL(22:5(4Z,7Z,10Z,13Z,16Z)/18:1(11Z)/22:5(4Z,7Z,10Z,13Z,16Z)/18:2(9Z,12Z)) (SMP29893); Cardiolipin Biosynthesis CL(22:5(4Z,7Z,10Z,13Z,16Z)/18:1(11Z)/22:5(4Z,7Z,10Z,13Z,16Z)/20:4(5Z,8Z,11Z,14Z)) (SMP29894); Cardiolipin Biosynthesis CL(22:5(4Z,7Z,10Z,13Z,16Z)/18:1(11Z)/22:5(4Z,7Z,10Z,13Z,16Z)/22:5(4Z,7Z,10Z,13Z,16Z)) (SMP29895); Cardiolipin Biosynthesis CL(22:5(4Z,7Z,10Z,13Z,16Z)/18:1(11Z)/22:5(4Z,7Z,10Z,13Z,16Z)/22:5(7Z,10Z,13Z,16Z,19Z)) (SMP29896); Cardiolipin Biosynthesis CL(22:5(4Z,7Z,10Z,13Z,16Z)/18:1(11Z)/22:5(4Z,7Z,10Z,13Z,16Z)/22:6(4Z,7Z,10Z,13Z,16Z,19Z)) (SMP29897); Cardiolipin Biosynthesis CL(22:5(4Z,7Z,10Z,13Z,16Z)/18:1(11Z)/22:5(7Z,10Z,13Z,16Z,19Z)/16:0) (SMP29898); Cardiolipin Biosynthesis CL(22:5(4Z,7Z,10Z,13Z,16Z)/18:1(11Z)/22:5(7Z,10Z,13Z,16Z,19Z)/16:1(9Z)) (SMP29899); Cardiolipin Biosynthesis CL(22:5(4Z,7Z,10Z,13Z,16Z)/18:1(11Z)/22:5(7Z,10Z,13Z,16Z,19Z)/18:0) (SMP29900); Cardiolipin Biosynthesis CL(22:5(4Z,7Z,10Z,13Z,16Z)/18:1(11Z)/22:5(7Z,10Z,13Z,16Z,19Z)/18:1(11Z)) (SMP29901); Cardiolipin Biosynthesis CL(22:5(4Z,7Z,10Z,13Z,16Z)/18:1(11Z)/22:5(7Z,10Z,13Z,16Z,19Z)/18:1(9Z)) (SMP29902); Cardiolipin Biosynthesis CL(22:5(4Z,7Z,10Z,13Z,16Z)/18:1(11Z)/22:5(7Z,10Z,13Z,16Z,19Z)/18:2(9Z,12Z)) (SMP29903); Cardiolipin Biosynthesis CL(22:5(4Z,7Z,10Z,13Z,16Z)/18:1(11Z)/22:5(7Z,10Z,13Z,16Z,19Z)/20:4(5Z,8Z,11Z,14Z)) (SMP29904); Cardiolipin Biosynthesis CL(22:5(4Z,7Z,10Z,13Z,16Z)/18:1(11Z)/22:5(7Z,10Z,13Z,16Z,19Z)/22:5(4Z,7Z,10Z,13Z,16Z)) (SMP29905); Cardiolipin Biosynthesis CL(22:5(4Z,7Z,10Z,13Z,16Z)/18:1(11Z)/22:5(7Z,10Z,13Z,16Z,19Z)/22:5(7Z,10Z,13Z,16Z,19Z)) (SMP29906); Cardiolipin Biosynthesis CL(22:5(4Z,7Z,10Z,13Z,16Z)/18:1(11Z)/22:5(7Z,10Z,13Z,16Z,19Z)/22:6(4Z,7Z,10Z,13Z,16Z,19Z)) (SMP29907); Cardiolipin Biosynthesis CL(22:5(4Z,7Z,10Z,13Z,16Z)/18:1(11Z)/22:6(4Z,7Z,10Z,13Z,16Z,19Z)/18:1(11Z)) (SMP29908); Cardiolipin Biosynthesis CL(22:5(4Z,7Z,10Z,13Z,16Z)/18:1(11Z)/22:6(4Z,7Z,10Z,13Z,16Z,19Z)/18:1(9Z)) (SMP29909); Cardiolipin Biosynthesis CL(22:5(4Z,7Z,10Z,13Z,16Z)/18:1(11Z)/22:6(4Z,7Z,10Z,13Z,16Z,19Z)/22:5(4Z,7Z,10Z,13Z,16Z)) (SMP29910); Cardiolipin Biosynthesis CL(22:5(4Z,7Z,10Z,13Z,16Z)/18:1(11Z)/22:6(4Z,7Z,10Z,13Z,16Z,19Z)/22:5(7Z,10Z,13Z,16Z,19Z)) (SMP29911); Cardiolipin Biosynthesis CL(22:5(4Z,7Z,10Z,13Z,16Z)/18:1(11Z)/22:6(4Z,7Z,10Z,13Z,16Z,19Z)/22:6(4Z,7Z,10Z,13Z,16Z,19Z)) (SMP29912); Cardiolipin Biosynthesis CL(22:5(4Z,7Z,10Z,13Z,16Z)/18:1(9Z)/22:5(4Z,7Z,10Z,13Z,16Z)/18:1(9Z)) (SMP29913); Cardiolipin Biosynthesis CL(22:5(4Z,7Z,10Z,13Z,16Z)/18:1(9Z)/22:5(4Z,7Z,10Z,13Z,16Z)/18:2(9Z,12Z)) (SMP29914); Cardiolipin Biosynthesis CL(22:5(4Z,7Z,10Z,13Z,16Z)/18:1(9Z)/22:5(4Z,7Z,10Z,13Z,16Z)/20:4(5Z,8Z,11Z,14Z)) (SMP29915); Cardiolipin Biosynthesis CL(22:5(4Z,7Z,10Z,13Z,16Z)/18:1(9Z)/22:5(4Z,7Z,10Z,13Z,16Z)/22:5(4Z,7Z,10Z,13Z,16Z)) (SMP29916); Cardiolipin Biosynthesis CL(22:5(4Z,7Z,10Z,13Z,16Z)/18:1(9Z)/22:5(4Z,7Z,10Z,13Z,16Z)/22:5(7Z,10Z,13Z,16Z,19Z)) (SMP29917); Cardiolipin Biosynthesis CL(22:5(4Z,7Z,10Z,13Z,16Z)/18:1(9Z)/22:5(4Z,7Z,10Z,13Z,16Z)/22:6(4Z,7Z,10Z,13Z,16Z,19Z)) (SMP29918); Cardiolipin Biosynthesis CL(22:5(4Z,7Z,10Z,13Z,16Z)/18:1(9Z)/22:5(7Z,10Z,13Z,16Z,19Z)/16:0) (SMP29919); Cardiolipin Biosynthesis CL(22:5(4Z,7Z,10Z,13Z,16Z)/18:1(9Z)/22:5(7Z,10Z,13Z,16Z,19Z)/16:1(9Z)) (SMP29920); Cardiolipin Biosynthesis CL(22:5(4Z,7Z,10Z,13Z,16Z)/18:1(9Z)/22:5(7Z,10Z,13Z,16Z,19Z)/18:0) (SMP29921); Cardiolipin Biosynthesis CL(22:5(4Z,7Z,10Z,13Z,16Z)/18:1(9Z)/22:5(7Z,10Z,13Z,16Z,19Z)/18:1(11Z)) (SMP29922); Cardiolipin Biosynthesis CL(22:5(4Z,7Z,10Z,13Z,16Z)/18:1(9Z)/22:5(7Z,10Z,13Z,16Z,19Z)/18:1(9Z)) (SMP29923); Cardiolipin Biosynthesis CL(22:5(4Z,7Z,10Z,13Z,16Z)/18:1(9Z)/22:5(7Z,10Z,13Z,16Z,19Z)/18:2(9Z,12Z)) (SMP29924); Cardiolipin Biosynthesis CL(22:5(4Z,7Z,10Z,13Z,16Z)/18:1(9Z)/22:5(7Z,10Z,13Z,16Z,19Z)/20:4(5Z,8Z,11Z,14Z)) (SMP29925); Cardiolipin Biosynthesis CL(22:5(4Z,7Z,10Z,13Z,16Z)/18:1(9Z)/22:5(7Z,10Z,13Z,16Z,19Z)/22:5(4Z,7Z,10Z,13Z,16Z)) (SMP29926); Cardiolipin Biosynthesis CL(22:5(4Z,7Z,10Z,13Z,16Z)/18:1(9Z)/22:5(7Z,10Z,13Z,16Z,19Z)/22:5(7Z,10Z,13Z,16Z,19Z)) (SMP29927); Cardiolipin Biosynthesis CL(22:5(4Z,7Z,10Z,13Z,16Z)/18:1(9Z)/22:5(7Z,10Z,13Z,16Z,19Z)/22:6(4Z,7Z,10Z,13Z,16Z,19Z)) (SMP29928); Cardiolipin Biosynthesis CL(22:5(4Z,7Z,10Z,13Z,16Z)/18:1(9Z)/22:6(4Z,7Z,10Z,13Z,16Z,19Z)/18:1(11Z)) (SMP29929); Cardiolipin Biosynthesis CL(22:5(4Z,7Z,10Z,13Z,16Z)/18:1(9Z)/22:6(4Z,7Z,10Z,13Z,16Z,19Z)/18:1(9Z)) (SMP29930); Cardiolipin Biosynthesis CL(22:5(4Z,7Z,10Z,13Z,16Z)/18:1(9Z)/22:6(4Z,7Z,10Z,13Z,16Z,19Z)/22:5(4Z,7Z,10Z,13Z,16Z)) (SMP29931); Cardiolipin Biosynthesis CL(22:5(4Z,7Z,10Z,13Z,16Z)/18:1(9Z)/22:6(4Z,7Z,10Z,13Z,16Z,19Z)/22:5(7Z,10Z,13Z,16Z,19Z)) (SMP29932); Cardiolipin Biosynthesis CL(22:5(4Z,7Z,10Z,13Z,16Z)/18:1(9Z)/22:6(4Z,7Z,10Z,13Z,16Z,19Z)/22:6(4Z,7Z,10Z,13Z,16Z,19Z)) (SMP29933); Cardiolipin Biosynthesis CL(22:5(4Z,7Z,10Z,13Z,16Z)/18:2(9Z,12Z)/18:2(9Z,12Z)/18:1(11Z)) (SMP29934); Cardiolipin Biosynthesis CL(22:5(4Z,7Z,10Z,13Z,16Z)/18:2(9Z,12Z)/18:2(9Z,12Z)/18:1(9Z)) (SMP29935); Cardiolipin Biosynthesis CL(22:5(4Z,7Z,10Z,13Z,16Z)/18:2(9Z,12Z)/22:5(4Z,7Z,10Z,13Z,16Z)/18:2(9Z,12Z)) (SMP29936); Cardiolipin Biosynthesis CL(22:5(4Z,7Z,10Z,13Z,16Z)/18:2(9Z,12Z)/22:5(4Z,7Z,10Z,13Z,16Z)/20:4(5Z,8Z,11Z,14Z)) (SMP29937); Cardiolipin Biosynthesis CL(22:5(4Z,7Z,10Z,13Z,16Z)/18:2(9Z,12Z)/22:5(4Z,7Z,10Z,13Z,16Z)/22:5(4Z,7Z,10Z,13Z,16Z)) (SMP29938); Cardiolipin Biosynthesis CL(22:5(4Z,7Z,10Z,13Z,16Z)/18:2(9Z,12Z)/22:5(4Z,7Z,10Z,13Z,16Z)/22:5(7Z,10Z,13Z,16Z,19Z)) (SMP29939); Cardiolipin Biosynthesis CL(22:5(4Z,7Z,10Z,13Z,16Z)/18:2(9Z,12Z)/22:5(4Z,7Z,10Z,13Z,16Z)/22:6(4Z,7Z,10Z,13Z,16Z,19Z)) (SMP29940); Cardiolipin Biosynthesis CL(22:5(4Z,7Z,10Z,13Z,16Z)/18:2(9Z,12Z)/22:5(7Z,10Z,13Z,16Z,19Z)/16:0) (SMP29941); Cardiolipin Biosynthesis CL(22:5(4Z,7Z,10Z,13Z,16Z)/18:2(9Z,12Z)/22:5(7Z,10Z,13Z,16Z,19Z)/16:1(9Z)) (SMP29942); Cardiolipin Biosynthesis CL(22:5(4Z,7Z,10Z,13Z,16Z)/18:2(9Z,12Z)/22:5(7Z,10Z,13Z,16Z,19Z)/18:0) (SMP29943); Cardiolipin Biosynthesis CL(22:5(4Z,7Z,10Z,13Z,16Z)/18:2(9Z,12Z)/22:5(7Z,10Z,13Z,16Z,19Z)/18:1(11Z)) (SMP29944); Cardiolipin Biosynthesis CL(22:5(4Z,7Z,10Z,13Z,16Z)/18:2(9Z,12Z)/22:5(7Z,10Z,13Z,16Z,19Z)/18:1(9Z)) (SMP29945); Cardiolipin Biosynthesis CL(22:5(4Z,7Z,10Z,13Z,16Z)/18:2(9Z,12Z)/22:5(7Z,10Z,13Z,16Z,19Z)/18:2(9Z,12Z)) (SMP29946); Cardiolipin Biosynthesis CL(22:5(4Z,7Z,10Z,13Z,16Z)/18:2(9Z,12Z)/22:5(7Z,10Z,13Z,16Z,19Z)/20:4(5Z,8Z,11Z,14Z)) (SMP29947); Cardiolipin Biosynthesis CL(22:5(4Z,7Z,10Z,13Z,16Z)/18:2(9Z,12Z)/22:5(7Z,10Z,13Z,16Z,19Z)/22:5(4Z,7Z,10Z,13Z,16Z)) (SMP29948); Cardiolipin Biosynthesis CL(22:5(4Z,7Z,10Z,13Z,16Z)/18:2(9Z,12Z)/22:5(7Z,10Z,13Z,16Z,19Z)/22:5(7Z,10Z,13Z,16Z,19Z)) (SMP29949); Cardiolipin Biosynthesis CL(22:5(4Z,7Z,10Z,13Z,16Z)/18:2(9Z,12Z)/22:5(7Z,10Z,13Z,16Z,19Z)/22:6(4Z,7Z,10Z,13Z,16Z,19Z)) (SMP29950); Cardiolipin Biosynthesis CL(22:5(4Z,7Z,10Z,13Z,16Z)/18:2(9Z,12Z)/22:6(4Z,7Z,10Z,13Z,16Z,19Z)/18:2(9Z,12Z)) (SMP29951); Cardiolipin Biosynthesis CL(22:5(4Z,7Z,10Z,13Z,16Z)/18:2(9Z,12Z)/22:6(4Z,7Z,10Z,13Z,16Z,19Z)/22:5(4Z,7Z,10Z,13Z,16Z)) (SMP29952); Cardiolipin Biosynthesis CL(22:5(4Z,7Z,10Z,13Z,16Z)/18:2(9Z,12Z)/22:6(4Z,7Z,10Z,13Z,16Z,19Z)/22:5(7Z,10Z,13Z,16Z,19Z)) (SMP29953); Cardiolipin Biosynthesis CL(22:5(4Z,7Z,10Z,13Z,16Z)/18:2(9Z,12Z)/22:6(4Z,7Z,10Z,13Z,16Z,19Z)/22:6(4Z,7Z,10Z,13Z,16Z,19Z)) (SMP29954); Cardiolipin Biosynthesis CL(22:5(4Z,7Z,10Z,13Z,16Z)/20:4(5Z,8Z,11Z,14Z)/22:5(4Z,7Z,10Z,13Z,16Z)/20:4(5Z,8Z,11Z,14Z)) (SMP29955); Cardiolipin Biosynthesis CL(22:5(4Z,7Z,10Z,13Z,16Z)/20:4(5Z,8Z,11Z,14Z)/22:5(4Z,7Z,10Z,13Z,16Z)/22:5(4Z,7Z,10Z,13Z,16Z)) (SMP29956); Cardiolipin Biosynthesis CL(22:5(4Z,7Z,10Z,13Z,16Z)/20:4(5Z,8Z,11Z,14Z)/22:5(4Z,7Z,10Z,13Z,16Z)/22:5(7Z,10Z,13Z,16Z,19Z)) (SMP29957); Cardiolipin Biosynthesis CL(22:5(4Z,7Z,10Z,13Z,16Z)/20:4(5Z,8Z,11Z,14Z)/22:5(4Z,7Z,10Z,13Z,16Z)/22:6(4Z,7Z,10Z,13Z,16Z,19Z)) (SMP29958); Cardiolipin Biosynthesis CL(22:5(4Z,7Z,10Z,13Z,16Z)/20:4(5Z,8Z,11Z,14Z)/22:5(7Z,10Z,13Z,16Z,19Z)/16:0) (SMP29959); Cardiolipin Biosynthesis CL(22:5(4Z,7Z,10Z,13Z,16Z)/20:4(5Z,8Z,11Z,14Z)/22:5(7Z,10Z,13Z,16Z,19Z)/16:1(9Z)) (SMP29960); Cardiolipin Biosynthesis CL(22:5(4Z,7Z,10Z,13Z,16Z)/20:4(5Z,8Z,11Z,14Z)/22:5(7Z,10Z,13Z,16Z,19Z)/18:0) (SMP29961); Cardiolipin Biosynthesis CL(22:5(4Z,7Z,10Z,13Z,16Z)/20:4(5Z,8Z,11Z,14Z)/22:5(7Z,10Z,13Z,16Z,19Z)/18:1(11Z)) (SMP29962); Cardiolipin Biosynthesis CL(22:5(4Z,7Z,10Z,13Z,16Z)/20:4(5Z,8Z,11Z,14Z)/22:5(7Z,10Z,13Z,16Z,19Z)/18:1(9Z)) (SMP29963); Cardiolipin Biosynthesis CL(22:5(4Z,7Z,10Z,13Z,16Z)/20:4(5Z,8Z,11Z,14Z)/22:5(7Z,10Z,13Z,16Z,19Z)/18:2(9Z,12Z)) (SMP29964); Cardiolipin Biosynthesis CL(22:5(4Z,7Z,10Z,13Z,16Z)/20:4(5Z,8Z,11Z,14Z)/22:5(7Z,10Z,13Z,16Z,19Z)/20:4(5Z,8Z,11Z,14Z)) (SMP29965); Cardiolipin Biosynthesis CL(22:5(4Z,7Z,10Z,13Z,16Z)/20:4(5Z,8Z,11Z,14Z)/22:5(7Z,10Z,13Z,16Z,19Z)/22:5(4Z,7Z,10Z,13Z,16Z)) (SMP29966); Cardiolipin Biosynthesis CL(22:5(4Z,7Z,10Z,13Z,16Z)/20:4(5Z,8Z,11Z,14Z)/22:5(7Z,10Z,13Z,16Z,19Z)/22:5(7Z,10Z,13Z,16Z,19Z)) (SMP29967); Cardiolipin Biosynthesis CL(22:5(4Z,7Z,10Z,13Z,16Z)/20:4(5Z,8Z,11Z,14Z)/22:5(7Z,10Z,13Z,16Z,19Z)/22:6(4Z,7Z,10Z,13Z,16Z,19Z)) (SMP29968); Cardiolipin Biosynthesis CL(22:5(4Z,7Z,10Z,13Z,16Z)/20:4(5Z,8Z,11Z,14Z)/22:6(4Z,7Z,10Z,13Z,16Z,19Z)/20:4(5Z,8Z,11Z,14Z)) (SMP29969); Cardiolipin Biosynthesis CL(22:5(4Z,7Z,10Z,13Z,16Z)/20:4(5Z,8Z,11Z,14Z)/22:6(4Z,7Z,10Z,13Z,16Z,19Z)/22:5(4Z,7Z,10Z,13Z,16Z)) (SMP29970); Cardiolipin Biosynthesis CL(22:5(4Z,7Z,10Z,13Z,16Z)/20:4(5Z,8Z,11Z,14Z)/22:6(4Z,7Z,10Z,13Z,16Z,19Z)/22:5(7Z,10Z,13Z,16Z,19Z)) (SMP29971); Cardiolipin Biosynthesis CL(22:5(4Z,7Z,10Z,13Z,16Z)/20:4(5Z,8Z,11Z,14Z)/22:6(4Z,7Z,10Z,13Z,16Z,19Z)/22:6(4Z,7Z,10Z,13Z,16Z,19Z)) (SMP29972); Cardiolipin Biosynthesis CL(22:5(4Z,7Z,10Z,13Z,16Z)/22:5(4Z,7Z,10Z,13Z,16Z)/22:5(4Z,7Z,10Z,13Z,16Z)/22:5(4Z,7Z,10Z,13Z,16Z)) (SMP29973); Cardiolipin Biosynthesis CL(22:5(4Z,7Z,10Z,13Z,16Z)/22:5(4Z,7Z,10Z,13Z,16Z)/22:5(4Z,7Z,10Z,13Z,16Z)/22:5(7Z,10Z,13Z,16Z,19Z)) (SMP29974); Cardiolipin Biosynthesis CL(22:5(4Z,7Z,10Z,13Z,16Z)/22:5(4Z,7Z,10Z,13Z,16Z)/22:5(4Z,7Z,10Z,13Z,16Z)/22:6(4Z,7Z,10Z,13Z,16Z,19Z)) (SMP29975); Cardiolipin Biosynthesis CL(22:5(4Z,7Z,10Z,13Z,16Z)/22:5(4Z,7Z,10Z,13Z,16Z)/22:5(7Z,10Z,13Z,16Z,19Z)/16:0) (SMP29976); Cardiolipin Biosynthesis CL(22:5(4Z,7Z,10Z,13Z,16Z)/22:5(4Z,7Z,10Z,13Z,16Z)/22:5(7Z,10Z,13Z,16Z,19Z)/16:1(9Z)) (SMP29977); Cardiolipin Biosynthesis CL(22:5(4Z,7Z,10Z,13Z,16Z)/22:5(4Z,7Z,10Z,13Z,16Z)/22:5(7Z,10Z,13Z,16Z,19Z)/18:0) (SMP29979); Cardiolipin Biosynthesis CL(22:5(4Z,7Z,10Z,13Z,16Z)/22:5(4Z,7Z,10Z,13Z,16Z)/22:5(7Z,10Z,13Z,16Z,19Z)/18:1(11Z)) (SMP29980); Cardiolipin Biosynthesis CL(22:5(4Z,7Z,10Z,13Z,16Z)/22:5(4Z,7Z,10Z,13Z,16Z)/22:5(7Z,10Z,13Z,16Z,19Z)/18:1(9Z)) (SMP29981); Cardiolipin Biosynthesis CL(22:5(4Z,7Z,10Z,13Z,16Z)/22:5(4Z,7Z,10Z,13Z,16Z)/22:5(7Z,10Z,13Z,16Z,19Z)/18:2(9Z,12Z)) (SMP29982); Cardiolipin Biosynthesis CL(22:5(4Z,7Z,10Z,13Z,16Z)/22:5(4Z,7Z,10Z,13Z,16Z)/22:5(7Z,10Z,13Z,16Z,19Z)/20:4(5Z,8Z,11Z,14Z)) (SMP29983); Cardiolipin Biosynthesis CL(22:5(4Z,7Z,10Z,13Z,16Z)/22:5(4Z,7Z,10Z,13Z,16Z)/22:5(7Z,10Z,13Z,16Z,19Z)/22:5(4Z,7Z,10Z,13Z,16Z)) (SMP29984); Cardiolipin Biosynthesis CL(22:5(4Z,7Z,10Z,13Z,16Z)/22:5(4Z,7Z,10Z,13Z,16Z)/22:5(7Z,10Z,13Z,16Z,19Z)/22:5(7Z,10Z,13Z,16Z,19Z)) (SMP29985); Cardiolipin Biosynthesis CL(22:5(4Z,7Z,10Z,13Z,16Z)/22:5(4Z,7Z,10Z,13Z,16Z)/22:5(7Z,10Z,13Z,16Z,19Z)/22:6(4Z,7Z,10Z,13Z,16Z,19Z)) (SMP29986); Cardiolipin Biosynthesis CL(22:5(4Z,7Z,10Z,13Z,16Z)/22:5(4Z,7Z,10Z,13Z,16Z)/22:6(4Z,7Z,10Z,13Z,16Z,19Z)/16:0) (SMP29987); Cardiolipin Biosynthesis CL(22:5(4Z,7Z,10Z,13Z,16Z)/22:5(4Z,7Z,10Z,13Z,16Z)/22:6(4Z,7Z,10Z,13Z,16Z,19Z)/16:1(9Z)) (SMP29988); Cardiolipin Biosynthesis CL(22:5(4Z,7Z,10Z,13Z,16Z)/22:5(4Z,7Z,10Z,13Z,16Z)/22:6(4Z,7Z,10Z,13Z,16Z,19Z)/18:0) (SMP29989); Cardiolipin Biosynthesis CL(22:5(4Z,7Z,10Z,13Z,16Z)/22:5(4Z,7Z,10Z,13Z,16Z)/22:6(4Z,7Z,10Z,13Z,16Z,19Z)/18:1(11Z)) (SMP29990); Cardiolipin Biosynthesis CL(22:5(4Z,7Z,10Z,13Z,16Z)/22:5(4Z,7Z,10Z,13Z,16Z)/22:6(4Z,7Z,10Z,13Z,16Z,19Z)/18:1(9Z)) (SMP29991); Cardiolipin Biosynthesis CL(22:5(4Z,7Z,10Z,13Z,16Z)/22:5(4Z,7Z,10Z,13Z,16Z)/22:6(4Z,7Z,10Z,13Z,16Z,19Z)/18:2(9Z,12Z)) (SMP29992); Cardiolipin Biosynthesis CL(22:5(4Z,7Z,10Z,13Z,16Z)/22:5(4Z,7Z,10Z,13Z,16Z)/22:6(4Z,7Z,10Z,13Z,16Z,19Z)/20:4(5Z,8Z,11Z,14Z)) (SMP29993); Cardiolipin Biosynthesis CL(22:5(4Z,7Z,10Z,13Z,16Z)/22:5(4Z,7Z,10Z,13Z,16Z)/22:6(4Z,7Z,10Z,13Z,16Z,19Z)/22:5(4Z,7Z,10Z,13Z,16Z)) (SMP29994)

Protein: Phosphatidate cytidylyltransferase 2 (gene CDS2, UniProt O95674, HMDBP00746, locus 20p13); also called CDP-DAG synthase 2, CDP-DG synthase 2, CDP-diacylglycerol synthase 2, CDP-diglyceride pyrophosphorylase 2, CDP-diglyceride synthase 2, CDS 2, CTP:phosphatidate cytidylyltransferase 2 (part 26 of 91)